# Pyrimidine metabolism - Halomonas sp. A020
KEGG pathway haaz00240
Organism: Halomonas sp. A020 (Prokaryotes > Bacteria > other Gammaproteobacteria > Halomonas)
The steps and any description are KEGG's general ones. This genome's genes are matched to them by orthology.
Class: Metabolism > Nucleotide metabolism

## Pyrimidine degradation, uracil => beta-alanine, thymine => 3-aminoisobutanoate (module M00046, complete in this genome)
1. Uracil <=> 5,6-Dihydrouracil. 5,6-Dihydrouracil + NAD+ <=> Uracil + NADH + H+ (R00977, EC 1.3.1.1). Catalysed by dihydropyrimidine dehydrogenase (NAD+) subunit PreT: HaloA020_07280; dihydropyrimidine dehydrogenase (NAD+) subunit PreA: HaloA020_07290.
2. 5,6-Dihydrouracil <=> 3-Ureidopropionate. 5,6-Dihydrouracil + H2O <=> 3-Ureidopropionate (R02269, EC 3.5.2.2). Catalysed by dihydropyrimidinase: dht (HaloA020_07270).
3. 3-Ureidopropionate => beta-Alanine. 3-Ureidopropionate + H2O <=> beta-Alanine + CO2 + Ammonia (R00905, EC 3.5.1.6). Catalysed by beta-ureidopropionase: HaloA020_07260; beta-ureidopropionase / N-carbamoyl-L-amino-acid hydrolase: HaloA020_07580.
4. New starting compound: Thymine <=> (R)-5,6-Dihydrothymine. (R)-5,6-Dihydrothymine + NAD+ <=> Thymine + NADH + H+ (R11026, EC 1.3.1.1). Catalysed by dihydropyrimidine dehydrogenase (NAD+) subunit PreT: HaloA020_07280; dihydropyrimidine dehydrogenase (NAD+) subunit PreA: HaloA020_07290.
5. (R)-5,6-Dihydrothymine <=> (R)-3-Ureidoisobutyrate. (R)-5,6-Dihydrothymine + H2O <=> (R)-3-Ureidoisobutyrate (R03055, EC 3.5.2.2). Catalysed by dihydropyrimidinase: dht.
6. (R)-3-Ureidoisobutyrate => (R)-3-Amino-2-methylpropanoate. (R)-3-Ureidoisobutyrate + H2O <=> (R)-3-Amino-2-methylpropanoate + CO2 + Ammonia (R04666, EC 3.5.1.6). Catalysed by beta-ureidopropionase: HaloA020_07260; beta-ureidopropionase / N-carbamoyl-L-amino-acid hydrolase: HaloA020_07580.

## Pyrimidine deoxyribonucleotide biosynthesis, UDP => dTTP (module M00938, complete in this genome)
1. UDP => dUDP. dUDP + Thioredoxin disulfide + H2O <=> Thioredoxin + UDP (R02018, EC 1.17.4.1). Catalysed by ribonucleoside-diphosphate reductase alpha chain: nrdJa (HaloA020_13160), nrdE2 (HaloA020_32940); ribonucleoside-diphosphate reductase beta chain: nrdF (HaloA020_32930).
2. dUDP <=> dUTP. ATP + dUDP <=> ADP + dUTP (R02331, EC 2.7.4.6). Catalysed by nucleoside-diphosphate kinase: ndk (HaloA020_17570).
3. dUTP => dUMP. dUTP + H2O <=> dUMP + Diphosphate (R02100, EC 3.6.1.23). Catalysed by dUTP diphosphatase: dut (HaloA020_16090).
4. dUMP => dTMP. dUMP + 5,10-Methylenetetrahydrofolate <=> Dihydrofolate + dTMP (R02101, EC 2.1.1.45). Catalysed by thymidylate synthase: thyA (HaloA020_35960).
5. dTMP => dTDP. ATP + dTMP <=> ADP + dTDP (R02094, EC 2.7.4.9). Catalysed by dTMP kinase: tmk (HaloA020_33090).
6. dTDP <=> dTTP. ATP + dTDP <=> ADP + dTTP (R02093, EC 2.7.4.6). Catalysed by nucleoside-diphosphate kinase: ndk.

## Pyrimidine ribonucleotide biosynthesis, UMP => UDP/UTP,CDP/CTP (module M00052, complete in this genome)
1. UMP <=> UDP. ATP + UMP <=> ADP + UDP (R00158, EC 2.7.4.22). Catalysed by uridylate kinase: pyrH (HaloA020_16290).
2. UDP <=> UTP. ATP + UDP <=> ADP + UTP (R00156, EC 2.7.4.6). Catalysed by nucleoside-diphosphate kinase: ndk.
3. UTP => CTP. ATP + UTP + Ammonia <=> ADP + Orthophosphate + CTP (R00571, EC 6.3.4.2). Catalysed by CTP synthase: pyrG (HaloA020_18920). Alternatively: ATP + UTP + L-Glutamine + H2O <=> ADP + Orthophosphate + CTP + L-Glutamate (R00573, EC 6.3.4.2). Catalysed by CTP synthase: pyrG.
4. CTP <=> CDP. ATP + CDP <=> ADP + CTP (R00570, EC 2.7.4.6). Catalysed by nucleoside-diphosphate kinase: ndk.

## Deoxyribonucleotide biosynthesis, ADP/GDP/CDP/UDP => dATP/dGTP/dCTP/dUTP (module M00053, complete in this genome)
1. ADP => dADP. dADP + Thioredoxin disulfide + H2O <=> Thioredoxin + ADP (R02017, EC 1.17.4.1). Catalysed by ribonucleoside-diphosphate reductase alpha chain: nrdJa, nrdE2; ribonucleoside-diphosphate reductase beta chain: nrdF.
2. dADP => dATP. ATP + dADP <=> ADP + dATP (R01137, EC 2.7.4.6). Catalysed by nucleoside-diphosphate kinase: ndk.
3. New starting compound: GDP => dGDP. dGDP + Thioredoxin disulfide + H2O <=> GDP + Thioredoxin (R02019, EC 1.17.4.1). Catalysed by ribonucleoside-diphosphate reductase alpha chain: nrdJa, nrdE2; ribonucleoside-diphosphate reductase beta chain: nrdF.
4. dGDP => dGTP. ATP + dGDP <=> ADP + dGTP (R01857, EC 2.7.4.6). Catalysed by nucleoside-diphosphate kinase: ndk.
5. New starting compound: CDP => dCDP. dCDP + Thioredoxin disulfide + H2O <=> Thioredoxin + CDP (R02024, EC 1.17.4.1). Catalysed by ribonucleoside-diphosphate reductase alpha chain: nrdJa, nrdE2; ribonucleoside-diphosphate reductase beta chain: nrdF.
6. dCDP <=> dCTP. ATP + dCDP <=> ADP + dCTP (R02326, EC 2.7.4.6). Catalysed by nucleoside-diphosphate kinase: ndk.
7. New starting compound: UDP => dUDP. Reaction R02018 (nrdJa, nrdE2, nrdF), as in step 1 of module M00938.
8. dUDP <=> dUTP. Reaction R02331 (ndk), as in step 2 of module M00938.

## De novo pyrimidine biosynthesis, glutamine (+ PRPP) => UMP (module M00051, partly present)
1. L-Glutamine => Carbamoyl phosphate. 2 ATP + L-Glutamine + HCO3- + H2O <=> 2 ADP + Orthophosphate + L-Glutamate + Carbamoyl phosphate (R00575, EC 6.3.5.5). Catalysed by carbamoyl-phosphate synthase large subunit: carB (HaloA020_15100); carbamoyl-phosphate synthase small subunit: carA (HaloA020_15090).
2. Carbamoyl phosphate => N-Carbamoyl-L-aspartate. Carbamoyl phosphate + L-Aspartate <=> Orthophosphate + N-Carbamoyl-L-aspartate (R01397, EC 2.1.3.2). Catalysed by aspartate carbamoyltransferase catalytic subunit: pyrB (HaloA020_12290).
3. N-Carbamoyl-L-aspartate <=> (S)-Dihydroorotate. (S)-Dihydroorotate + H2O <=> N-Carbamoyl-L-aspartate (R01993, EC 3.5.2.3). Catalysed by dihydroorotase: pyrC (HaloA020_30820).
4. (S)-Dihydroorotate <=> Orotate. (S)-Dihydroorotate + Quinone <=> Orotate + Hydroquinone (R01868, EC 1.3.5.2). Catalysed by dihydroorotate dehydrogenase: pyrD (HaloA020_22470).
5. Orotate + 5-Phospho-alpha-D-ribose 1-diphosphate <=> Orotidine 5'-phosphate. Orotidine 5'-phosphate + Diphosphate <=> Orotate + 5-Phospho-alpha-D-ribose 1-diphosphate (R01870, EC 2.4.2.10). Catalysed by orotate phosphoribosyltransferase: pyrE (HaloA020_11320).
6. Orotidine 5'-phosphate => UMP. Orotidine 5'-phosphate <=> UMP + CO2 (R00965, EC 4.1.1.23). Catalysed by orotidine-5'-phosphate decarboxylase: pyrF (HaloA020_24300).

## Further reactions
* Uracil => UMP. UMP + Diphosphate <=> Uracil + 5-Phospho-alpha-D-ribose 1-diphosphate (R00966, EC 2.4.2.9). Catalysed by uracil phosphoribosyltransferase: upp (HaloA020_27410).
* UMP => Uridine. UMP + H2O <=> Uridine + Orthophosphate (R00963, EC 3.1.3.5). Catalysed by 5'/3'-nucleotidase: surE (HaloA020_03120).
* UMP => Uracil. UMP + H2O <=> Uracil + D-Ribose 5-phosphate (R12955, EC 3.2.2.10). Catalysed by pyrimidine/purine-5'-nucleotide nucleosidase: HaloA020_31000.
* dUMP => dUDP. ATP + dUMP <=> ADP + dUDP (R02098, EC 2.7.4.9). Catalysed by dTMP kinase: tmk.
* dUMP => Deoxyuridine. dUMP + H2O <=> Deoxyuridine + Orthophosphate (R02102, EC 3.1.3.5). Catalysed by 5'/3'-nucleotidase: surE.
* Deoxyuridine <=> Uracil. Deoxyuridine + Orthophosphate <=> Uracil + 2-Deoxy-D-ribose 1-phosphate (R02484, EC 2.4.2.4). Catalysed by thymidine phosphorylase: deoA (HaloA020_20640).
* dTMP => Thymidine. dTMP + H2O <=> Thymidine + Orthophosphate (R01569, EC 3.1.3.5). Catalysed by 5'/3'-nucleotidase: surE.
* dTMP => Thymine. dTMP + H2O <=> Thymine + 2-Deoxy-D-ribose 1-phosphate (R12956, EC 3.2.2.10). Catalysed by pyrimidine/purine-5'-nucleotide nucleosidase: HaloA020_31000.
* Thymidine <=> Thymine + 2-Deoxy-D-ribose 1-phosphate. Thymidine + Orthophosphate <=> Thymine + 2-Deoxy-D-ribose 1-phosphate (R01570, EC 2.4.2.4). Catalysed by thymidine phosphorylase: deoA.
* dTTP => dTMP. dTTP + H2O <=> dTMP + Diphosphate (R11323, EC 3.6.1.9, 3.6.1.-). Catalysed by nucleoside triphosphate diphosphatase: mazG (HaloA020_32630); nucleoside triphosphate pyrophosphatase: maf-2 (HaloA020_33970).
* UTP => UMP. UTP + H2O <=> UMP + Diphosphate (R00662, EC 3.6.1.9, 3.6.1.-). Catalysed by nucleoside triphosphate diphosphatase: mazG; nucleoside triphosphate pyrophosphatase: maf-2.
* CTP => CMP. CTP + H2O <=> CMP + Diphosphate (R00515, EC 3.6.1.9, 3.6.1.-). Catalysed by nucleoside triphosphate diphosphatase: mazG; nucleoside triphosphate pyrophosphatase: maf-2.
* CMP => Cytosine. CMP + H2O <=> Cytosine + D-Ribose 5-phosphate (R00510, EC 3.2.2.10). Catalysed by pyrimidine/purine-5'-nucleotide nucleosidase: HaloA020_31000.
* CMP => Cytidine. CMP + H2O <=> Cytidine + Orthophosphate (R00511, EC 3.1.3.5). Catalysed by 5'/3'-nucleotidase: surE.
* CMP <=> CDP. ATP + CMP <=> ADP + CDP (R00512, EC 2.7.4.25). Catalysed by CMP/dCMP kinase: cmk (HaloA020_31160).
* dCMP => Deoxycytidine. dCMP + H2O <=> Deoxycytidine + Orthophosphate (R01664, EC 3.1.3.5). Catalysed by 5'/3'-nucleotidase: surE.
* dCMP <=> dCDP. ATP + dCMP <=> ADP + dCDP (R01665, EC 2.7.4.25). Catalysed by CMP/dCMP kinase: cmk.
* 2'-Deoxy-5-hydroxymethylcytidine-5'-diphosphate => 2'-Deoxy-5-hydroxymethylcytidine-5'-triphosphate. 2'-Deoxy-5-hydroxymethylcytidine-5'-diphosphate + ATP <=> 2'-Deoxy-5-hydroxymethylcytidine-5'-triphosphate + ADP (R00139, EC 2.7.4.6). Catalysed by nucleoside-diphosphate kinase: ndk.
* Deoxycytidine => Deoxyuridine. Deoxycytidine + H2O <=> Deoxyuridine + Ammonia (R02485, EC 3.5.4.5). Catalysed by cytidine deaminase: cdd (HaloA020_20610).
* dCTP => dUTP. dCTP + H2O <=> dUTP + Ammonia (R02325, EC 3.5.4.13). Catalysed by dCTP deaminase: dcd (HaloA020_27240).
* Cytidine => Uridine. Cytidine + H2O <=> Uridine + Ammonia (R01878, EC 3.5.4.5). Catalysed by cytidine deaminase: cdd.
* 3'-UMP => Uridine. 3'-UMP + H2O <=> Uridine + Orthophosphate (R01877, EC 3.1.3.6). Catalysed by 5'/3'-nucleotidase: surE.
* 3'-CMP => Cytidine. 3'-CMP + H2O <=> Cytidine + Orthophosphate (R02370, EC 3.1.3.6). Catalysed by 5'/3'-nucleotidase: surE.

## Other genes on the map
* HaloA020_14270

## Modules complete in this genome
* Pyrimidine degradation, uracil => beta-alanine, thymine => 3-aminoisobutanoate (M00046)
* Pyrimidine ribonucleotide biosynthesis, UMP => UDP/UTP,CDP/CTP (M00052)
* Deoxyribonucleotide biosynthesis, ADP/GDP/CDP/UDP => dATP/dGTP/dCTP/dUTP (M00053)
* Pyrimidine deoxyribonucleotide biosynthesis, UDP => dTTP (M00938)
